# Cardiolipin Biosynthesis CL(i-14:0/i-14:0/a-17:0/i-18:0)[rac] (SMP0392620)

Organism: Homo sapiens
Category: Metabolite Pathway / Metabolic

## Summary
Cardiolipin (CL) is an important component of the inner mitochondrial membrane where it constitutes about 20% of the total lipid composition. It is essential for the optimal function of numerous enzymes that are involved in mitochondrial energy metabolism (Wikipedia). Cardiolipin biosynthesis occurs mainly in the mitochondria, but there also exists an alternative synthesis route for CDP-diacylglycerol that takes place in the endoplasmic reticulum. This second route may supplement this pathway. All membrane-localized enzymes are coloured dark green in the image. First, dihydroxyacetone phosphate (or glycerone phosphate) from glycolysis is used by the cytosolic enzyme glycerol-3-phosphate dehydrogenase [NAD(+)] to synthesize sn-glycerol 3-phosphate. Second, the mitochondrial outer membrane enzyme glycerol-3-phosphate acyltransferase esterifies an acyl-group to the sn-1 position of sn-glycerol 3-phosphate to form 1-acyl-sn-glycerol 3-phosphate (lysophosphatidic acid or LPA). Third, the enzyme 1-acyl-sn-glycerol-3-phosphate acyltransferase converts LPA into phosphatidic acid (PA or 1,2-diacyl-sn-glycerol 3-phosphate) by esterifying an acyl-group to the sn-2 position of the glycerol backbone. PA is then transferred to the inner mitochondrial membrane to continue cardiolipin synthesis. Fourth, magnesium-dependent phosphatidate cytidylyltransferase catalyzes the conversion of PA into CDP-diacylglycerol. Fifth, CDP-diacylglycerol--glycerol-3-phosphate 3-phosphatidyltransferase synthesizes phosphatidylglycerophosphate (PGP). Sixth, phosphatidylglycerophosphatase and protein-tyrosine phosphatase dephosphorylates PGP to form phosphatidylglycerol (PG). Last, cardiolipin synthase catalyzes the synthesis of cardiolipin by transferring a phosphatidyl group from a second CDP-diacylglycerol to PG. It requires a divalent metal cation cofactor.

## Reactions among these elements
1. Dihydroxyacetone phosphate + NADH => Glycerol 3-phosphate + NAD; enzyme: Glycerol-3-phosphate dehydrogenase [NAD(+)], cytoplasmic (GPD1)
2. Isotetradecanoyl-CoA + Glycerol 3-phosphate => Coenzyme A + LysoPA(i-14:0/0:0); enzyme: Glycerol-3-phosphate acyltransferase (GPAM)
3. LysoPA(i-14:0/0:0) + Isotetradecanoyl-CoA => PA(i-14:0/i-14:0) + Coenzyme A; enzyme: 1-Acyl-sn-glycerol-3-phosphate acyltransferase epsilon (AGPAT5)
4. Cytidine triphosphate + PA(i-14:0/i-14:0) => Pyrophosphate + CDP-DG(i-14:0/i-14:0); enzyme: Phosphatidate cytidylyltransferase 2 (CDS2)
5. CDP-DG(i-14:0/i-14:0) + Glycerol 3-phosphate => PGP(i-14:0/i-14:0) + Cytidine monophosphate; enzyme: CDP-diacylglycerol--glycerol-3-phosphate 3-phosphatidyltransferase, mitochondrial (PGS1)

## Proteins
Glycerol-3-phosphate dehydrogenase [NAD(+)], cytoplasmic (GPD1, P21695); 1-Acyl-sn-glycerol-3-phosphate acyltransferase epsilon (AGPAT5, Q9NUQ2); Phosphatidate cytidylyltransferase 2 (CDS2, O95674); CDP-diacylglycerol--glycerol-3-phosphate 3-phosphatidyltransferase, mitochondrial (PGS1, Q32NB8); Phosphatidylglycerophosphatase and protein-tyrosine phosphatase 1 (PTPMT1, Q8WUK0); Cardiolipin synthase (CRLS1, Q9UJA2); Glycerol-3-phosphate acyltransferase

## Genes in the diagram
GPAM

## Metabolites
CDP-DG(a-17:0/i-18:0); CDP-DG(i-14:0/i-14:0); Coenzyme A; Cytidine monophosphate; Cytidine triphosphate; Dihydroxyacetone phosphate; Glycerol 3-phosphate; Hydrogen Ion; Isotetradecanoyl-CoA; LysoPA(i-14:0/0:0); NAD; NADH; PA(i-14:0/i-14:0); PG(16:0/16:0); PGP(i-14:0/i-14:0); Phosphate; Pyrophosphate; Water

## References
PMID 16678169, PMID 21173190, PMID 22409430, PMID 18238778, PMID 16460752, PMID 24549054, PMID 7772607, PMID 14702039, PMID 17974005